# Biosynthesis of cofactors - Faecalibacterium duncaniae JCM 31915
KEGG pathway fdu01240
Organism: Faecalibacterium duncaniae JCM 31915 (Prokaryotes > Bacteria > Clostridia > Faecalibacterium)
Genes are placed on KEGG's reference pathway by orthology. The organism may not use every step.
Class: Pathway map

[Cobalamin biosynthesis, cobyrinate a,c-diamide => cobalamin (module M00122, complete in this genome)]
(1) Cob(II)yrinate a,c diamide => Adenosyl cobyrinate a,c diamide. 2 ATP + 2 Cob(II)yrinate a,c diamide + [Reduced NADPH---hemoprotein reductase] <=> 2 Triphosphate + 2 Adenosyl cobyrinate a,c diamide + [Oxidized NADPH---hemoprotein reductase] (R12184, EC 2.5.1.17). Catalysed by cob(I)alamin adenosyltransferase: GXM22_09635.
(2) Adenosyl cobyrinate a,c diamide => Adenosyl cobyrinate hexaamide. Adenosyl cobyrinate a,c diamide + 4 L-Glutamine + 4 ATP + 4 H2O <=> Adenosyl cobyrinate hexaamide + 4 L-Glutamate + 4 Orthophosphate + 4 ADP (R05225, EC 6.3.5.10). Catalysed by adenosylcobyric acid synthase: GXM22_12090.
(3) Adenosyl cobyrinate hexaamide => Adenosyl cobinamide. ATP + Adenosyl cobyrinate hexaamide + (R)-1-Aminopropan-2-ol <=> ADP + Orthophosphate + Adenosyl cobinamide (R07302, EC 6.3.1.10). Catalysed by adenosylcobinamide-phosphate synthase: cobD (GXM22_12100).
(4) Adenosyl cobinamide => Adenosyl cobinamide phosphate. Adenosyl cobinamide + ATP <=> Adenosyl cobinamide phosphate + ADP (R05221, EC 2.7.1.156). Catalysed by adenosylcobinamide kinase / adenosylcobinamide-phosphate guanylyltransferase: GXM22_12110, GXM22_12120. Alternatively: Adenosyl cobinamide + GTP <=> Adenosyl cobinamide phosphate + GDP (R06558, EC 2.7.1.156). Catalysed by adenosylcobinamide kinase / adenosylcobinamide-phosphate guanylyltransferase: GXM22_12110, GXM22_12120.
Alternative to steps 3-4: Adenosyl cobyrinate hexaamide => Adenosyl cobinamide phosphate. Adenosyl cobyrinate hexaamide + D-1-Aminopropan-2-ol O-phosphate + ATP <=> Adenosyl cobinamide phosphate + ADP + Orthophosphate (R06529, EC 6.3.1.10). Catalysed by adenosylcobinamide-phosphate synthase: cobD.
(5) Adenosyl cobinamide phosphate => Adenosine-GDP-cobinamide. Adenosyl cobinamide phosphate + GTP <=> Adenosine-GDP-cobinamide + Diphosphate (R05222, EC 2.7.7.62). Catalysed by adenosylcobinamide kinase / adenosylcobinamide-phosphate guanylyltransferase: GXM22_12110, GXM22_12120.
(6) New starting compound: Dimethylbenzimidazole => N1-(5-Phospho-alpha-D-ribosyl)-5,6-dimethylbenzimidazole. Nicotinate D-ribonucleotide + Dimethylbenzimidazole <=> Nicotinate + N1-(5-Phospho-alpha-D-ribosyl)-5,6-dimethylbenzimidazole + H+ (R04148, EC 2.4.2.21). Catalysed by nicotinate-nucleotide--dimethylbenzimidazole phosphoribosyltransferase: cobT (GXM22_12125).
(7) N1-(5-Phospho-alpha-D-ribosyl)-5,6-dimethylbenzimidazole => alpha-Ribazole. N1-(5-Phospho-alpha-D-ribosyl)-5,6-dimethylbenzimidazole + H2O <=> alpha-Ribazole + Orthophosphate (R04594, EC 3.1.3.73). Catalysed by alpha-ribazole phosphatase: GXM22_09630, GXM22_12105.
(8) Adenosine-GDP-cobinamide + alpha-Ribazole => Cobamide coenzyme. Cobamide coenzyme + GMP <=> Adenosine-GDP-cobinamide + alpha-Ribazole (R05223, EC 2.7.8.26). Catalysed by adenosylcobinamide-GDP ribazoletransferase: GXM22_12115.

[De novo pyrimidine biosynthesis, glutamine (+ PRPP) => UMP (module M00051, complete in this genome)]
(1) L-Glutamine => Carbamoyl phosphate. 2 ATP + L-Glutamine + HCO3- + H2O <=> 2 ADP + Orthophosphate + L-Glutamate + Carbamoyl phosphate (R00575, EC 6.3.5.5). Catalysed by carbamoyl-phosphate synthase large subunit: carB (GXM22_02825); carbamoyl-phosphate synthase small subunit: carA (GXM22_02820).
(2) Carbamoyl phosphate => N-Carbamoyl-L-aspartate. Carbamoyl phosphate + L-Aspartate <=> Orthophosphate + N-Carbamoyl-L-aspartate (R01397, EC 2.1.3.2). Catalysed by aspartate carbamoyltransferase catalytic subunit: pyrB (GXM22_08120); aspartate carbamoyltransferase regulatory subunit: GXM22_08125.
(3) N-Carbamoyl-L-aspartate => (S)-Dihydroorotate. (S)-Dihydroorotate + H2O <=> N-Carbamoyl-L-aspartate (R01993, EC 3.5.2.3). Catalysed by dihydroorotase: GXM22_02795.
(4) (S)-Dihydroorotate => Orotate. (S)-Dihydroorotate + NAD+ <=> Orotate + H+ + NADH (R01869, EC 1.3.1.14). Catalysed by dihydroorotate dehydrogenase electron transfer subunit: GXM22_02805; dihydroorotate dehydrogenase (NAD+) catalytic subunit: GXM22_02810.
(5) Orotate + 5-Phospho-alpha-D-ribose 1-diphosphate => Orotidine 5'-phosphate. Orotidine 5'-phosphate + Diphosphate <=> Orotate + 5-Phospho-alpha-D-ribose 1-diphosphate (R01870, EC 2.4.2.10). Catalysed by orotate phosphoribosyltransferase: GXM22_02220, GXM22_02815.
(6) Orotidine 5'-phosphate => UMP. Orotidine 5'-phosphate <=> UMP + CO2 (R00965, EC 4.1.1.23). Catalysed by orotidine-5'-phosphate decarboxylase: pyrF (GXM22_02800).

[Coenzyme A biosynthesis, pantothenate => CoA (module M00120, complete in this genome)]
(1) Pantothenate => D-4'-Phosphopantothenate. ATP + Pantothenate <=> ADP + D-4'-Phosphopantothenate (R03018, EC 2.7.1.33). Catalysed by type III pantothenate kinase: GXM22_11840, GXM22_14755.
(2) D-4'-Phosphopantothenate => (R)-4'-Phosphopantothenoyl-L-cysteine. CTP + D-4'-Phosphopantothenate + L-Cysteine <=> CMP + Diphosphate + (R)-4'-Phosphopantothenoyl-L-cysteine (R04231, EC 6.3.2.5). Catalysed by phosphopantothenoylcysteine decarboxylase / phosphopantothenate---cysteine ligase: coaBC (GXM22_11845).
(3) (R)-4'-Phosphopantothenoyl-L-cysteine => Pantetheine 4'-phosphate. (R)-4'-Phosphopantothenoyl-L-cysteine <=> Pantetheine 4'-phosphate + CO2 (R03269, EC 4.1.1.36). Catalysed by phosphopantothenoylcysteine decarboxylase / phosphopantothenate---cysteine ligase: coaBC.
(4) Pantetheine 4'-phosphate => Dephospho-CoA. ATP + Pantetheine 4'-phosphate <=> Diphosphate + Dephospho-CoA (R03035, EC 2.7.7.3). Catalysed by pantetheine-phosphate adenylyltransferase: coaD (GXM22_07055).
(5) Dephospho-CoA => CoA. ATP + Dephospho-CoA <=> ADP + CoA (R00130, EC 2.7.1.24). Catalysed by dephospho-CoA kinase: GXM22_07180.

[Cobalamin biosynthesis, anaerobic, uroporphyrinogen III => sirohydrochlorin => cobyrinate a,c-diamide (module M00924, partly present)]
(1) Uroporphyrinogen III => Precorrin 2. Reaction R03194. No gene is listed for this step.
(2) Precorrin 2 => Sirohydrochlorin. Reaction R03947. No gene is listed for this step.
(3) Sirohydrochlorin => Cobalt-sirohydrochlorin. Sirohydrochlorin + Cobalt ion <=> Cobalt-sirohydrochlorin + 2 H+ (R05807, EC 4.99.1.3). Catalysed by sirohydrochlorin cobaltochelatase: GXM22_12180.
(4) Cobalt-sirohydrochlorin => Cobalt-factor III. Reaction R05808. No gene is listed for this step.
(5) Cobalt-factor III => Cobalt-precorrin 4. S-Adenosyl-L-methionine + Cobalt-factor III + Reduced acceptor <=> S-Adenosyl-L-homocysteine + Cobalt-precorrin 4 + Acceptor (R11580, EC 2.1.1.272). Catalysed by precorrin-3B C17-methyltransferase / cobalt-factor III methyltransferase: cobJ (GXM22_12145).
(6) Cobalt-precorrin 4 => Cobalt-precorrin 5A. Cobalt-precorrin 4 + S-Adenosyl-L-methionine <=> Cobalt-precorrin 5A + S-Adenosyl-L-homocysteine (R05810, EC 2.1.1.271). Catalysed by precorrin-4/cobalt-precorrin-4 C11-methyltransferase: cobM (GXM22_12155).
(7) Cobalt-precorrin 5A => Cobalt-precorrin 5B. Cobalt-precorrin 5A + H2O <=> Cobalt-precorrin 5B + Acetaldehyde (R07772, EC 3.7.1.12). Catalysed by cobalt-precorrin 5A hydrolase: GXM22_12150.
(8) Cobalt-precorrin 5B => Cobalt-precorrin 6. Cobalt-precorrin 5B + S-Adenosyl-L-methionine <=> Cobalt-precorrin 6 + S-Adenosyl-L-homocysteine (R07773, EC 2.1.1.195). Catalysed by cobalt-precorrin-5B (C1)-methyltransferase: cbiD (GXM22_12160).
(9) Cobalt-precorrin 6 => Cobalt-dihydro-precorrin 6. Cobalt-precorrin 6 + NADH + H+ <=> Cobalt-dihydro-precorrin 6 + NAD+ (R05812, EC 1.3.1.106). Catalysed by precorrin-6A/cobalt-precorrin-6A reductase: cobK (GXM22_12140).
(10) Cobalt-dihydro-precorrin 6 => Cobalt-precorrin 7. Cobalt-dihydro-precorrin 6 + S-Adenosyl-L-methionine <=> Cobalt-precorrin 7 + S-Adenosyl-L-homocysteine + CO2 (R07774, EC 2.1.1.196). Catalysed by precorrin-6B C5,15-methyltransferase / cobalt-precorrin-6B C5,C15-methyltransferase: GXM22_12135.
(11) Cobalt-precorrin 7 => Cobalt-precorrin 8. Cobalt-precorrin 7 + S-Adenosyl-L-methionine <=> Cobalt-precorrin 8 + S-Adenosyl-L-homocysteine (R07775, EC 2.1.1.289). Catalysed by precorrin-6B C5,15-methyltransferase / cobalt-precorrin-6B C5,C15-methyltransferase: GXM22_12135.
(12) Cobalt-precorrin 8 <=> Cobyrinate (R05814, EC 5.4.99.60). Catalysed by precorrin-8X/cobalt-precorrin-8 methylmutase: GXM22_12085.
(13) Cobyrinate => Cob(II)yrinate a,c diamide. Cobyrinate + 2 L-Glutamine + 2 ATP + 2 H2O <=> Cob(II)yrinate a,c diamide + 2 L-Glutamate + 2 ADP + 2 Orthophosphate (R05815, EC 6.3.5.11). Catalysed by cobyrinic acid a,c-diamide synthase: GXM22_12130.

[Cobalamin biosynthesis, aerobic, uroporphyrinogen III => precorrin 2 => cobyrinate a,c-diamide (module M00925, partly present)]
(1) Uroporphyrinogen III => Precorrin 2. Reaction R03194. No gene is listed for this step.
(2) Precorrin 2 => Precorrin 3A. Reaction R03948. No gene is listed for this step.
(3) Precorrin 3A => Precorrin 3B. Reaction R05217. No gene is listed for this step.
(4) Precorrin 3B => Precorrin 4. S-Adenosyl-L-methionine + Precorrin 3B <=> S-Adenosyl-L-homocysteine + Precorrin 4 (R05180, EC 2.1.1.131). Catalysed by precorrin-3B C17-methyltransferase / cobalt-factor III methyltransferase: cobJ.
(5) Precorrin 4 => Precorrin 5. S-Adenosyl-L-methionine + Precorrin 4 <=> S-Adenosyl-L-homocysteine + Precorrin 5 (R05181, EC 2.1.1.133). Catalysed by precorrin-4/cobalt-precorrin-4 C11-methyltransferase: cobM.
(6) Precorrin 5 => Precorrin 6X. Reaction R05219. No gene is listed for this step.
(7) Precorrin 6X => Precorrin 6Y. Precorrin 6Y + NADP+ <=> Precorrin 6X + NADPH + H+ (R05150, EC 1.3.1.54). Catalysed by precorrin-6A/cobalt-precorrin-6A reductase: cobK.
(8) Precorrin 6Y => Precorrin 8X. 2 S-Adenosyl-L-methionine + Precorrin 6Y <=> 2 S-Adenosyl-L-homocysteine + Precorrin 8X + CO2 (R05149, EC 2.1.1.132). Catalysed by precorrin-6B C5,15-methyltransferase / cobalt-precorrin-6B C5,C15-methyltransferase: GXM22_12135.
(9) Precorrin 8X <=> Hydrogenobyrinate (R05177, EC 5.4.99.61). Catalysed by precorrin-8X/cobalt-precorrin-8 methylmutase: GXM22_12085.
(10) Hydrogenobyrinate => Hydrogenobyrinate a,c diamide. Hydrogenobyrinate + 2 L-Glutamine + 2 ATP + 2 H2O <=> Hydrogenobyrinate a,c diamide + 2 Orthophosphate + 2 L-Glutamate + 2 ADP (R05224, EC 6.3.5.9). Catalysed by cobyrinic acid a,c-diamide synthase: GXM22_12130.
(11) Hydrogenobyrinate a,c diamide => Cob(II)yrinate a,c diamide. Reaction R05227. No gene is listed for this step.

[Molybdenum cofactor biosynthesis, GTP => molybdenum cofactor (module M00880, partly present)]
(1) GTP => (8S)-3',8-Cyclo-7,8-dihydroguanosine 5'-triphosphate. GTP + S-Adenosyl-L-methionine + Reduced acceptor <=> (8S)-3',8-Cyclo-7,8-dihydroguanosine 5'-triphosphate + 5'-Deoxyadenosine + L-Methionine + Acceptor (R09394, EC 4.1.99.22). Catalysed by GTP 3',8-cyclase: moaA (GXM22_09525).
(2) (8S)-3',8-Cyclo-7,8-dihydroguanosine 5'-triphosphate => Precursor Z. (8S)-3',8-Cyclo-7,8-dihydroguanosine 5'-triphosphate + H2O <=> Precursor Z + Diphosphate (R11372, EC 4.6.1.17). Catalysed by cyclic pyranopterin monophosphate synthase: moaC (GXM22_09530).
(3) Precursor Z => Molybdopterin. Reaction R09395. No gene is listed for this step.
(4) Molybdopterin => Adenylated molybdopterin. ATP + Molybdopterin <=> Diphosphate + Adenylated molybdopterin (R09726, EC 2.7.7.75). Catalysed by molybdopterin adenylyltransferase: GXM22_09520.
(5) Adenylated molybdopterin => Molybdoenzyme molybdenum cofactor. Adenylated molybdopterin + Molybdate <=> Molybdoenzyme molybdenum cofactor + AMP + H2O (R09735, EC 2.10.1.1). Catalysed by molybdopterin molybdotransferase: GXM22_09545.

[Adenine ribonucleotide biosynthesis, IMP => ADP,ATP (module M00049, partly present)]
(1) IMP => N6-(1,2-Dicarboxyethyl)-AMP. GTP + IMP + L-Aspartate <=> GDP + Orthophosphate + N6-(1,2-Dicarboxyethyl)-AMP (R01135, EC 6.3.4.4). Catalysed by adenylosuccinate synthase: GXM22_12980.
(2) N6-(1,2-Dicarboxyethyl)-AMP => AMP. N6-(1,2-Dicarboxyethyl)-AMP <=> Fumarate + AMP (R01083, EC 4.3.2.2). Catalysed by adenylosuccinate lyase: GXM22_05230.
(3) AMP => ADP. ATP + AMP <=> 2 ADP (R00127, EC 2.7.4.3). Catalysed by adenylate kinase: GXM22_13370.
(4) ADP => ATP. Reaction R00331. No gene is listed for this step.

[Pyrimidine ribonucleotide biosynthesis, UMP => UDP/UTP,CDP/CTP (module M00052, partly present)]
(1) UMP <=> UDP. ATP + UMP <=> ADP + UDP (R00158, EC 2.7.4.22). Catalysed by uridylate kinase: GXM22_06220.
(2) UDP <=> UTP. Reaction R00156. No gene is listed for this step.
(3) UTP => CTP. ATP + UTP + Ammonia <=> ADP + Orthophosphate + CTP (R00571, EC 6.3.4.2). Catalysed by CTP synthase: GXM22_08250. Alternatively: ATP + UTP + L-Glutamine + H2O <=> ADP + Orthophosphate + CTP + L-Glutamate (R00573, EC 6.3.4.2). Catalysed by CTP synthase: GXM22_08250.
(4) CTP <=> CDP. Reaction R00570. No gene is listed for this step.

[C1-unit interconversion, prokaryotes (module M00140, partly present)]
(1) Tetrahydrofolate => 5,10-Methylenetetrahydrofolate. Reaction R00945. No gene is listed for this step.
(2) 5,10-Methylenetetrahydrofolate <=> 5,10-Methenyltetrahydrofolate. 5,10-Methylenetetrahydrofolate + NADP+ <=> 5,10-Methenyltetrahydrofolate + NADPH (R01220, EC 1.5.1.5). Catalysed by methylenetetrahydrofolate dehydrogenase (NADP+) / methenyltetrahydrofolate cyclohydrolase: GXM22_09615.
(3) 5,10-Methenyltetrahydrofolate <=> 10-Formyltetrahydrofolate. 5,10-Methenyltetrahydrofolate + H2O <=> 10-Formyltetrahydrofolate + H+ (R01655, EC 3.5.4.9). Catalysed by methylenetetrahydrofolate dehydrogenase (NADP+) / methenyltetrahydrofolate cyclohydrolase: GXM22_09615; methenyltetrahydrofolate cyclohydrolase: GXM22_09620.
(4) 10-Formyltetrahydrofolate => Tetrahydrofolate. Tetrahydrofolate + Formate + ATP <=> ADP + Orthophosphate + 10-Formyltetrahydrofolate (R00943, EC 6.3.4.3). Catalysed by formate--tetrahydrofolate ligase: GXM22_03845.

[Thiamine biosynthesis, archaea, AIR (+ NAD+) => TMP/TPP (module M00896, partly present)]
(1) Glycine + NAD+ => ADP-5-ethyl-4-methylthiazole-2-carboxylate. Reaction R12026. No gene is listed for this step.
(2) ADP-5-ethyl-4-methylthiazole-2-carboxylate => 2-(2-Carboxy-4-methylthiazol-5-yl)ethyl phosphate. Reaction R10711. No gene is listed for this step.
(3) New starting compound: Aminoimidazole ribotide => 4-Amino-2-methyl-5-(phosphooxymethyl)pyrimidine. Aminoimidazole ribotide + S-Adenosyl-L-methionine <=> 4-Amino-2-methyl-5-(phosphooxymethyl)pyrimidine + 5'-Deoxyadenosine + L-Methionine + Formate + CO (R03472, EC 4.1.99.17). Catalysed by phosphomethylpyrimidine synthase: thiC (GXM22_01470).
(4) 4-Amino-2-methyl-5-(phosphooxymethyl)pyrimidine => 4-Amino-5-hydroxymethyl-2-methylpyrimidine diphosphate. ATP + 4-Amino-2-methyl-5-(phosphooxymethyl)pyrimidine <=> ADP + 4-Amino-5-hydroxymethyl-2-methylpyrimidine diphosphate (R04509, EC 2.7.4.7). Catalysed by hydroxymethylpyrimidine/phosphomethylpyrimidine kinase: thiD (GXM22_10000).
(5) 4-Amino-5-hydroxymethyl-2-methylpyrimidine diphosphate + 2-(2-Carboxy-4-methylthiazol-5-yl)ethyl phosphate => Thiamin monophosphate. 4-Amino-5-hydroxymethyl-2-methylpyrimidine diphosphate + 2-(2-Carboxy-4-methylthiazol-5-yl)ethyl phosphate <=> Thiamin monophosphate + Diphosphate + CO2 (R10712, EC 2.5.1.3). Catalysed by thiamine-phosphate pyrophosphorylase: thiE (GXM22_01465).
(6) Thiamin monophosphate => Thiamin diphosphate. Reaction R00617. No gene is listed for this step.

[Further reactions]
L-Glutamate => L-Glutamyl-tRNA(Glu). tRNA(Glu) + L-Glutamate + ATP <=> L-Glutamyl-tRNA(Glu) + Diphosphate + AMP (R05578, EC 6.1.1.17). Catalysed by glutamyl-tRNA synthetase: GXM22_13805, gluQ (GXM22_14870).
3-Ketoglutaryl-[acp] methyl ester => 3-Hydroxyglutaryl-[acp] methyl ester. 3-Ketoglutaryl-[acp] methyl ester + NADPH + H+ <=> 3-Hydroxyglutaryl-[acp] methyl ester + NADP+ (R10116, EC 1.1.1.100). Catalysed by 3-oxoacyl-[acyl-carrier protein] reductase: GXM22_01230.
3-Hydroxyglutaryl-[acp] methyl ester => Enoylglutaryl-[acp] methyl ester. 3-Hydroxyglutaryl-[acp] methyl ester <=> Enoylglutaryl-[acp] methyl ester + H2O (R10117, EC 4.2.1.59). Catalysed by 3-hydroxyacyl-[acyl-carrier-protein] dehydratase: fabZ (GXM22_12695).
3-Ketopimeloyl-[acp] methyl ester => 3-Hydroxypimeloyl-[acp] methyl ester. 3-Ketopimeloyl-[acp] methyl ester + NADPH + H+ <=> 3-Hydroxypimeloyl-[acp] methyl ester + NADP+ (R10120, EC 1.1.1.100). Catalysed by 3-oxoacyl-[acyl-carrier protein] reductase: GXM22_01230.
3-Hydroxypimeloyl-[acp] methyl ester => Enoylpimeloyl-[acp] methyl ester. 3-Hydroxypimeloyl-[acp] methyl ester <=> Enoylpimeloyl-[acp] methyl ester + H2O (R10121, EC 4.2.1.59). Catalysed by 3-hydroxyacyl-[acyl-carrier-protein] dehydratase: fabZ.
Riboflavin => FMN. ATP + Riboflavin <=> ADP + FMN (R00549, EC 2.7.1.26). Catalysed by riboflavin kinase / FMN adenylyltransferase: ribF (GXM22_04465).
FMN => FAD. ATP + FMN <=> Diphosphate + FAD (R00161, EC 2.7.7.2). Catalysed by riboflavin kinase / FMN adenylyltransferase: ribF.
Sulfur-carrier protein => Adenylyl-[sulfur-carrier protein]. Sulfur-carrier protein + ATP <=> Adenylyl-[sulfur-carrier protein] + Diphosphate (R07459, EC 2.7.7.73). Catalysed by sulfur carrier protein ThiS adenylyltransferase: GXM22_03210.
Adenylyl-[sulfur-carrier protein] => Thiocarboxy-[sulfur-carrier protein]. [Enzyme]-S-sulfanylcysteine + Adenylyl-[sulfur-carrier protein] + Reduced acceptor <=> AMP + Thiocarboxy-[sulfur-carrier protein] + [Enzyme]-cysteine + Acceptor (R07461, EC 2.8.1.4). Catalysed by tRNA uracil 4-sulfurtransferase: thiI (GXM22_03865).
Nicotinate D-ribonucleotide => Deamino-NAD+. ATP + Nicotinate D-ribonucleotide <=> Diphosphate + Deamino-NAD+ (R03005, EC 2.7.7.18). Catalysed by nicotinate-nucleotide adenylyltransferase: nadD (GXM22_03790).
Deamino-NAD+ => NAD+. ATP + Deamino-NAD+ + L-Glutamine + H2O <=> AMP + Diphosphate + NAD+ + L-Glutamate (R00257, EC 6.3.5.1). Catalysed by NAD+ synthase (glutamine-hydrolysing): GXM22_10790.
Dihydropteroate => Dihydrofolate. ATP + Dihydropteroate + L-Glutamate <=> ADP + Orthophosphate + Dihydrofolate (R02237, EC 6.3.2.12, 6.3.2.17). Catalysed by dihydrofolate synthase / folylpolyglutamate synthase: GXM22_03085, GXM22_12930.
D-Glucose 1-phosphate => UDP-glucose. UTP + D-Glucose 1-phosphate <=> Diphosphate + UDP-glucose (R00289, EC 2.7.7.9). Catalysed by UTP--glucose-1-phosphate uridylyltransferase: GXM22_09845.
beta-D-Glucuronoside => D-Glucuronate. H2O + beta-D-Glucuronoside <=> D-Glucuronate + Alcohol (R01478, EC 3.2.1.31). Catalysed by beta-glucuronidase: uidA (GXM22_11560).
2-Oxo-3-hydroxy-4-phosphobutanoate <=> O-Phospho-4-hydroxy-L-threonine. O-Phospho-4-hydroxy-L-threonine + 2-Oxoglutarate <=> 2-Oxo-3-hydroxy-4-phosphobutanoate + L-Glutamate (R05085, EC 2.6.1.52). Catalysed by phosphoserine aminotransferase: serC (GXM22_02420).
2-Dehydropantoate => (R)-Pantoate. (R)-Pantoate + NADP+ <=> 2-Dehydropantoate + NADPH + H+ (R02472, EC 1.1.1.169). Catalysed by 2-dehydropantoate 2-reductase: GXM22_07720.
Thiamin monophosphate => Thiamine. Thiamin monophosphate + H2O <=> Thiamine + Orthophosphate (R02135, EC 3.1.3.1). Catalysed by alkaline phosphatase: GXM22_12940.
Thiamine => Thiamin diphosphate. ATP + Thiamine <=> AMP + Thiamin diphosphate (R00619, EC 2.7.6.2). Catalysed by thiamine pyrophosphokinase: GXM22_06965.
L-Valine <=> 3-Methyl-2-oxobutanoic acid. L-Valine + 2-Oxoglutarate <=> 3-Methyl-2-oxobutanoic acid + L-Glutamate (R01214, EC 2.6.1.42). Catalysed by branched-chain amino acid aminotransferase: GXM22_00285.
7,8-Dihydroneopterin 3'-triphosphate => 7,8-Dihydroneopterin. 7,8-Dihydroneopterin 3'-triphosphate + 3 H2O <=> 7,8-Dihydroneopterin + 3 Orthophosphate (R04620, EC 3.1.3.1). Catalysed by alkaline phosphatase: GXM22_12940.
4-Methyl-5-(2-phosphooxyethyl)thiazole + 4-Amino-5-hydroxymethyl-2-methylpyrimidine diphosphate => Thiamin monophosphate. 4-Amino-5-hydroxymethyl-2-methylpyrimidine diphosphate + 4-Methyl-5-(2-phosphooxyethyl)thiazole <=> Diphosphate + Thiamin monophosphate (R03223, EC 2.5.1.3). Catalysed by thiamine-phosphate pyrophosphorylase: thiE.
NAD+ => NADP+. ATP + NAD+ <=> ADP + NADP+ (R00104, EC 2.7.1.23). Catalysed by NAD+ kinase: GXM22_07525.
Tetrahydrofolate <=> THF-L-glutamate. ATP + Tetrahydrofolate + L-Glutamate <=> ADP + Orthophosphate + THF-L-glutamate (R00942, EC 6.3.2.17). Catalysed by dihydrofolate synthase / folylpolyglutamate synthase: GXM22_03085, GXM22_12930.
4-Amino-5-hydroxymethyl-2-methylpyrimidine => 4-Amino-2-methyl-5-(phosphooxymethyl)pyrimidine. ATP + 4-Amino-5-hydroxymethyl-2-methylpyrimidine <=> ADP + 4-Amino-2-methyl-5-(phosphooxymethyl)pyrimidine (R03471, EC 2.7.1.49). Catalysed by hydroxymethylpyrimidine/phosphomethylpyrimidine kinase: thiD.
5-(2-Hydroxyethyl)-4-methylthiazole => 4-Methyl-5-(2-phosphooxyethyl)thiazole. ATP + 5-(2-Hydroxyethyl)-4-methylthiazole <=> ADP + 4-Methyl-5-(2-phosphooxyethyl)thiazole (R04448, EC 2.7.1.50). Catalysed by hydroxyethylthiazole kinase: thiM (GXM22_01460).
Pyridoxal <=> Pyridoxal phosphate. ATP + Pyridoxal <=> ADP + Pyridoxal phosphate (R00174, EC 2.7.1.35). Catalysed by pyridoxine kinase: GXM22_03910.
L-Methionine => S-Adenosyl-L-methionine. Orthophosphate + Diphosphate + S-Adenosyl-L-methionine <=> ATP + L-Methionine + H2O (R00177, EC 2.5.1.6). Catalysed by S-adenosylmethionine synthetase: GXM22_02760.
Nicotinate => Nicotinate D-ribonucleotide. Nicotinate D-ribonucleotide + Diphosphate + ADP + Orthophosphate <=> Nicotinate + 5-Phospho-alpha-D-ribose 1-diphosphate + ATP + H2O + H+ (R01724, EC 6.3.4.21). Catalysed by nicotinate phosphoribosyltransferase: GXM22_07310.
Cob(I)alamin => Cobamide coenzyme. ATP + Cob(I)alamin <=> Triphosphate + Cobamide coenzyme (R01492, EC 2.5.1.17). Catalysed by cob(I)alamin adenosyltransferase: GXM22_09635.
Pyridoxine <=> Pyridoxine phosphate. ATP + Pyridoxine <=> ADP + Pyridoxine phosphate (R01909, EC 2.7.1.35). Catalysed by pyridoxine kinase: GXM22_03910.
L-Cysteine => [Enzyme]-S-sulfanylcysteine. [Enzyme]-cysteine + L-Cysteine <=> [Enzyme]-S-sulfanylcysteine + L-Alanine (R07460, EC 2.8.1.7). Catalysed by cysteine desulfurase: GXM22_03860, GXM22_07325, GXM22_13570.
THF-polyglutamate <=> THF-polyglutamate. ATP + THF-polyglutamate(n) + L-Glutamate <=> ADP + Orthophosphate + THF-polyglutamate(n+1) (R04241, EC 6.3.2.17). Catalysed by dihydrofolate synthase / folylpolyglutamate synthase: GXM22_03085, GXM22_12930.

[Modules complete in this genome]
De novo pyrimidine biosynthesis, glutamine (+ PRPP) => UMP (M00051)
Coenzyme A biosynthesis, pantothenate => CoA (M00120)
Cobalamin biosynthesis, cobyrinate a,c-diamide => cobalamin (M00122)
